A KEGG organism pathway
Organism: Rhizobium sophoriradicis CC511 (Prokaryotes > Bacteria > Alphaproteobacteria > Hyphomicrobiales)
Derived from the reference map by orthology, which does not show that the pathway is active here.
Only part of this genome's gene assignments is listed here.

Reaction sequence 1
(1) Benzoate => (1R,6S)-1,6-Dihydroxycyclohexa-2,4-diene-1-carboxylate. Benzoate + NADH + H+ + Oxygen <=> (1R,6S)-1,6-Dihydroxycyclohexa-2,4-diene-1-carboxylate + NAD+ (R05621, EC 1.14.12.10). Catalysed by benzoate/toluate 1,2-dioxygenase subunit beta: benB (N2597_02945).
(2) (1R,6S)-1,6-Dihydroxycyclohexa-2,4-diene-1-carboxylate => Catechol. (1R,6S)-1,6-Dihydroxycyclohexa-2,4-diene-1-carboxylate + NAD+ <=> Catechol + NADH + CO2 + H+ (R00813, EC 1.3.1.25). Catalysed by dihydroxycyclohexadiene carboxylate dehydrogenase: benD (N2597_02935).
(3) New starting compound: Toluate => cis-1,2-Dihydroxy-4-methylcyclohexa-3,5-diene-1-carboxylate. Toluate + Oxygen + NADH + H+ <=> cis-1,2-Dihydroxy-4-methylcyclohexa-3,5-diene-1-carboxylate + NAD+ (R05290, EC 1.14.12.-). Catalysed by benzoate/toluate 1,2-dioxygenase subunit beta: benB.
(4) cis-1,2-Dihydroxy-4-methylcyclohexa-3,5-diene-1-carboxylate => 4-Methylcatechol. cis-1,2-Dihydroxy-4-methylcyclohexa-3,5-diene-1-carboxylate + NAD+ <=> 4-Methylcatechol + CO2 + NADH + H+ (R05292, EC 1.3.1.67). Catalysed by dihydroxycyclohexadiene carboxylate dehydrogenase: benD.
(5) New starting compound: o-Toluate => 1,2-Dihydroxy-6-methylcyclohexa-3,5-dienecarboxylate. o-Toluate + Oxygen + NADH + H+ <=> 1,2-Dihydroxy-6-methylcyclohexa-3,5-dienecarboxylate + NAD+ (R05428, EC 1.14.12.-). Catalysed by benzoate/toluate 1,2-dioxygenase subunit beta: benB.
(6) 1,2-Dihydroxy-6-methylcyclohexa-3,5-dienecarboxylate => 2,3-Dihydroxytoluene. 1,2-Dihydroxy-6-methylcyclohexa-3,5-dienecarboxylate + NAD+ <=> 2,3-Dihydroxytoluene + NADH + CO2 + H+ (R05314, EC 1.3.1.68). Catalysed by dihydroxycyclohexadiene carboxylate dehydrogenase: benD.
(7) New starting compound: m-Methylbenzoate => 1,6-Dihydroxy-5-methylcyclohexa-2,4-dienecarboxylate. m-Methylbenzoate + NADH + Oxygen + H+ <=> 1,6-Dihydroxy-5-methylcyclohexa-2,4-dienecarboxylate + NAD+ (R05665, EC 1.14.12.-). Catalysed by benzoate/toluate 1,2-dioxygenase subunit beta: benB.
(8) 1,6-Dihydroxy-5-methylcyclohexa-2,4-dienecarboxylate => 2,3-Dihydroxytoluene. 1,6-Dihydroxy-5-methylcyclohexa-2,4-dienecarboxylate + NAD+ <=> 2,3-Dihydroxytoluene + CO2 + NADH + H+ (R05309, EC 1.3.1.-). Catalysed by dihydroxycyclohexadiene carboxylate dehydrogenase: benD.

Reaction sequence 2 (genes listed for only part of it)
(1) Catechol => cis,cis-Muconate. Catechol + Oxygen <=> cis,cis-Muconate (R00817, EC 1.13.11.1). Catalysed by catechol 1,2-dioxygenase: catA (N2597_02955).
(2) cis,cis-Muconate => (S)-5-Oxo-2,5-dihydrofuran-2-acetate. Reaction R06989.
(3) (S)-5-Oxo-2,5-dihydrofuran-2-acetate <=> 2-Oxo-2,3-dihydrofuran-5-acetate (R06990, EC 5.3.3.4). Catalysed by muconolactone D-isomerase: catC (N2597_02960).
(4) 2-Oxo-2,3-dihydrofuran-5-acetate => 3-Oxoadipate. 2-Oxo-2,3-dihydrofuran-5-acetate + H2O <=> 3-Oxoadipate (R02991, EC 3.1.1.24). Catalysed by 3-oxoadipate enol-lactonase: pcaD (N2597_28835).

Further reactions
  4-Methylcatechol => 3-Methyl-cis,cis-hexadienedioate. 4-Methylcatechol + Oxygen <=> 3-Methyl-cis,cis-hexadienedioate (R05299, EC 1.13.11.1). Catalysed by catechol 1,2-dioxygenase: catA.
  Toluate => cis-1,2-Dihydroxy-4-methylcyclohexa-3,5-diene-1-carboxylate. Toluate + Oxygen + NADPH + H+ <=> cis-1,2-Dihydroxy-4-methylcyclohexa-3,5-diene-1-carboxylate + NADP+ (R05291, EC 1.14.12.-). Catalysed by benzoate/toluate 1,2-dioxygenase subunit beta: benB.
  cis-1,2-Dihydroxy-4-methylcyclohexa-3,5-diene-1-carboxylate => 4-Methylcatechol. cis-1,2-Dihydroxy-4-methylcyclohexa-3,5-diene-1-carboxylate + NADP+ <=> 4-Methylcatechol + CO2 + NADPH + H+ (R05293, EC 1.3.1.67). Catalysed by dihydroxycyclohexadiene carboxylate dehydrogenase: benD.
  3,4-Dihydroxybenzoate => 3-Carboxy-cis,cis-muconate. 3,4-Dihydroxybenzoate + Oxygen <=> 3-Carboxy-cis,cis-muconate (R01631, EC 1.13.11.3). Catalysed by protocatechuate 3,4-dioxygenase, beta subunit: pcaH (N2597_28825).
  4-Hydroxybenzoate => 3,4-Dihydroxybenzoate. 4-Hydroxybenzoate + Oxygen + NADPH + H+ <=> 3,4-Dihydroxybenzoate + NADP+ + H2O (R01298, EC 1.14.13.2). Catalysed by p-hydroxybenzoate 3-monooxygenase: pobA (N2597_16420).
  Benzoate => (1R,6S)-1,6-Dihydroxycyclohexa-2,4-diene-1-carboxylate. Benzoate + NADPH + H+ + Oxygen <=> (1R,6S)-1,6-Dihydroxycyclohexa-2,4-diene-1-carboxylate + NADP+ (R05622, EC 1.14.12.10). Catalysed by benzoate/toluate 1,2-dioxygenase subunit beta: benB.
  2-Fluorobenzoate => 6-Fluorocyclohexadiene-cis,cis-1,2-diol-1-carboxylate. 2-Fluorobenzoate + NADH + H+ + Oxygen <=> 6-Fluorocyclohexadiene-cis,cis-1,2-diol-1-carboxylate + NAD+ (R08101, EC 1.14.12.10). Catalysed by benzoate/toluate 1,2-dioxygenase subunit beta: benB.
  3-Fluorobenzoate => 5-Fluorocyclohexadiene-cis,cis-1,2-diol-1-carboxylate. 3-Fluorobenzoate + NADH + H+ + Oxygen <=> 5-Fluorocyclohexadiene-cis,cis-1,2-diol-1-carboxylate + NAD+ (R08109, EC 1.14.12.10). Catalysed by benzoate/toluate 1,2-dioxygenase subunit beta: benB.
  5-Fluorocyclohexadiene-cis,cis-1,2-diol-1-carboxylate => 4-Fluorocatechol. 5-Fluorocyclohexadiene-cis,cis-1,2-diol-1-carboxylate + NAD+ <=> 4-Fluorocatechol + NADH + CO2 + H+ (R08112, EC 1.3.1.25). Catalysed by dihydroxycyclohexadiene carboxylate dehydrogenase: benD.
  4-Fluorobenzoate => 4-Fluorocyclohexadiene-cis,cis-1,2-diol-1-carboxylate. 4-Fluorobenzoate + NADH + H+ + Oxygen <=> 4-Fluorocyclohexadiene-cis,cis-1,2-diol-1-carboxylate + NAD+ (R08110, EC 1.14.12.10). Catalysed by benzoate/toluate 1,2-dioxygenase subunit beta: benB.
  4-Fluorocyclohexadiene-cis,cis-1,2-diol-1-carboxylate => 4-Fluorocatechol. 4-Fluorocyclohexadiene-cis,cis-1,2-diol-1-carboxylate + NAD+ <=> 4-Fluorocatechol + NADH + CO2 + H+ (R08113, EC 1.3.1.25). Catalysed by dihydroxycyclohexadiene carboxylate dehydrogenase: benD.

Name of this pathway: Degradation of aromatic compounds - Rhizobium sophoriradicis CC511
KEGG pathway rsop01220
Class: Pathway map
